Path2Models BMID000000140505: Reactions with no subsystem (part 5 of 7)
Organism: Escherichia coli (strain B / REL606)
1028 reactions and 804 genes.

592. MNXR5632_i, EC 1.1.1.-, 1.1.1.42
   H(+) + oxalatosuccinate(3-) + NADPH ⇌ D-threo-isocitrate(3-) + NADP(+)  (intracellular)
   Genes: MetaCyc_GCQD_1334_MONOMER

593. 2-dehydro-L-idonate:NADP+ 5-oxidoreductase, EC 1.1.1.-, 1.1.1.274
   H(+) + NADPH + 2,5-didehydro-D-gluconate ⇌ 2-dehydro-L-idonate + NADP(+)  (intracellular)

594. MNXR9994_i, EC 1.1.1.201
   H(+) + 3alpha,12alpha-dihydroxy-7-oxo-5beta-cholanate + NADPH ⇌ 7-epicholate + NADP(+)  (intracellular)

595. 12beta-hydroxysteroid:NADP+ 12-oxidoreductase, EC 1.1.1.238
   H(+) + 3alpha,7alpha-dihydroxy-12-oxo-5beta-cholanate + NADPH ⇌ 3alpha,7alpha,12beta-trihydroxy-5beta-cholanate + NADP(+)  (intracellular)

596. L-serine:NADP+ 3-oxidoreductase, EC 1.1.1.276
   2 H(+) + L-3-oxoalaninate + NADPH ⇌ NADP(+) + L-serine  (intracellular)
   Genes: MetaCyc_GCQD_1696_MONOMER

597. MNXR24314_i, EC 1.1.1.-
   H(+) + 3-hydroxypropanal + NADPH ⇌ propane-1,3-diol + NADP(+)  (intracellular)
   Genes: MetaCyc_GCQD_3109_MONOMER

598. MNXR13278_i, EC 1.2.1.-, 1.2.1.22
   H2O + NADP(+) + (S)-lactaldehyde ⇌ 2 H(+) + (S)-lactate + NADPH  (intracellular)

599. aldehyde:NADP+ oxidoreductase, EC 1.2.1.4, 1.2.1.5
   H2O + aldehyde + NADP(+) ⇌ 2 H(+) + NADPH + fatty acid anion  (intracellular)
   Genes: MetaCyc_GCQD_3109_MONOMER

600. Acyl-CoA hydrolase, EC 3.1.2.18, 3.1.2.19, 3.1.2.20
   H2O + acyl-CoA ⇌ H(+) + CoA + fatty acid anion  (intracellular)
   Genes: MetaCyc_GCQD_1428_MONOMER or MetaCyc_GCQD_590_MONOMER

601. Carboxylic-ester hydrolase, EC 3.1.1.1
   H(+) + fatty acid anion + a primary alcohol ⇌ carboxylic ester + H2O  (intracellular)
   Genes: MetaCyc_GCQD_3498_MONOMER

602. MNXR61872_i, EC 3.5.1.14
   H2O + an N-acylated aliphatic-L-amino acid ⇌ fatty acid anion + an aliphatic L-amino acid  (intracellular)

603. N,N-dimethyl-1,4-phenylenediamine, aniline:NADP+ oxidoreductase, EC 1.7.1.6
   2 H(+) + 4-(dimethylamino)azobenzene + 2 NADPH ⇌ N,N-dimethyl-1,4-phenylenediamine + 2 NADP(+) + aniline  (intracellular)
   Genes: MetaCyc_GCQD_1567_MONOMER

604. NADPH2:quinone oxidoreductase, EC 1.6.5.5
   a quinone + NADPH ⇌ NADP(+) + semiquinone  (intracellular)
   Genes: MetaCyc_GCQD_4184_MONOMER

605. MNXR24265_i, EC 1.6.5.-
   3 H(+) + methyl-1,4-benzoquinone + NADPH ⇌ methyl-1,4-benzoquinol + NADP(+)  (intracellular)
   Genes: MetaCyc_GCQD_4348_MONOMER

606. NADPH:quinone oxidoreductase, EC 1.6.5.10, 1.6.5.2
   H(+) + a quinone + NADPH ⇌ a quinol + NADP(+)  (intracellular)
   Genes: MetaCyc_GCQD_3831_MONOMER or MetaCyc_GCQD_1207_MONOMER or MetaCyc_GCQD_4348_MONOMER

607. MNXR37177_i, EC 1.1.5.4
   a quinone + (S)-malate ⇌ a quinol + oxaloacetate  (intracellular)
   Genes: MetaCyc_GCQD_2345_MONOMER

608. MNXR62581_i, EC 1.6.5.2
   H(+) + plastoquinone-9 + NADPH ⇌ plastoquinol-9 + NADP(+)  (intracellular)

609. protein-dithiol:NADP+ oxidoreductase, EC 1.8.1.8
   H(+) + [protein]-disulfide + NADPH ⇌ [protein]-dithiol + NADP(+)  (intracellular)
   Genes: MetaCyc_GCQD_4268_MONOMER

610. MNXR22990_i, EC 1.3.1.34
   H(+) + NADPH + a trans-2,trans-4-dienoyl-CoA ⇌ a trans-2-enoyl-CoA + NADP(+)  (intracellular)

611. MNXR20332_i, EC 5.3.3.8
   a cis-3-enoyl-CoA ⇌ a trans-2-enoyl-CoA  (intracellular)
   Genes: MetaCyc_GCQD_2473_MONOMER

612. MNXR20300_i, EC 1.3.1.34
   H(+) + trans-Δ2, cis-Δ4-decadienoyl-CoA + NADPH ⇌ NADP(+) + trans-dec-2-enoyl-CoA  (intracellular)
   Genes: MetaCyc_GCQD_3176_MONOMER

613. MNXR22954_i, EC 1.3.1.34
   H(+) + NADP(+) + a trans-3-enoyl-CoA ⇌ a 2-trans-4-cis-dienoyl-CoA + NADPH  (intracellular)

614. MNXR32099_i, EC 1.3.1.54
   H(+) + NADPH + precorrin-6A ⇌ NADP(+) + precorrin-6B  (intracellular)

615. 5,6,7,8-tetrahydropteridine:NADP+ oxidoreductase, EC 1.5.1.34
   H(+) + 6,7-dihydropteridine + NADPH ⇌ 5,6,7,8-tetrahydropteridine + NADP(+)  (intracellular)
   Genes: MetaCyc_GCQD_2658_MONOMER or MetaCyc_GCQD_725_MONOMER

616. MNXR63938_i, EC 1.5.1.-
   H(+) + NADPH + 7,8-dihydromonapterin ⇌ tetrahydromonapterin + NADP(+)  (intracellular)
   Genes: MetaCyc_GCQD_1773_MONOMER

617. reduced-riboflavin:NADP+ oxidoreductase, EC 1.5.1.30, 1.5.1.41
   2 H(+) + riboflavin + NADPH ⇌ H(+) + reduced riboflavin + NADP(+)  (intracellular)
   Genes: MetaCyc_GCQD_3979_MONOMER or MetaCyc_GCQD_2831_MONOMER

618. nitric oxide, NADPH2:oxygen oxidoreductase, EC 1.14.12.17
   H(+) + 2 nitrate + NADP(+) ⇌ 2 nitric oxide + 2 dioxygen + NADPH  (intracellular)
   Genes: MetaCyc_GCQD_2658_MONOMER

619. L-phenylalanine,tetrahydrobiopterin:oxygen oxidoreductase(4-hydroxylating), EC 1.14.16.1
   5,6,7,8-tetrahydrobiopterin + dioxygen + L-phenylalanine ⇌ 4a-hydroxytetrahydrobiopterin + L-tyrosine zwitterion  (intracellular)

620. MNXR37718_i, EC 4.2.1.96
   4a-hydroxytetrahydrobiopterin ⇌ H2O + 7,8-dihydrobiopterin  (intracellular)

621. MNXR37719_i, EC 1.5.1.-
   5,6,7,8-tetrahydrobiopterin + NAD(+) ⇌ H(+) + NADH(2-) + 7,8-dihydrobiopterin  (intracellular)
   Genes: MetaCyc_GCQD_725_MONOMER

622. R04049, EC 1.1.1.125
   H(+) + NADH(2-) + 3-dehydro-2-deoxy-D-gluconate ⇌ 2-deoxy-D-gluconate + NAD(+)  (intracellular)
   Genes: MetaCyc_GCQD_2913_MONOMER

623. MNXR21184_i, EC 1.1.1.-
   H(+) + NADH(2-) + (R)-acetoin ⇌ NAD(+) + (R,S)-2,3-butanediol  (intracellular)

624. MNXR21183_i, EC 1.1.1.-
   H(+) + NADH(2-) + (S)-acetoin ⇌ NAD(+) + (R,S)-2,3-butanediol  (intracellular)

625. MNXR22689_i, EC 1.1.1.1
   H(+) + NADH(2-) + 3-indoleglycolaldehyde ⇌ NAD(+) + indole-3-glycol  (intracellular)

626. MNXR24225_i, EC 1.1.1.-
   H(+) + NADH(2-) + methylglyoxal ⇌ hydroxyacetone + NAD(+)  (intracellular)
   Genes: MetaCyc_GCQD_1940_MONOMER

627. (R)-Propane-1,2-diol:NAD+ oxidoreductase, EC 1.1.1.21, 1.1.1.77
   H(+) + NADH(2-) + (R)-lactaldehyde ⇌ NAD(+) + (R)-propane-1,2-diol  (intracellular)
   Genes: MetaCyc_GCQD_2865_MONOMER

628. MNXR22693_i, EC 1.1.1.-
   H(+) + NADH(2-) + indole-3-glyoxal ⇌ indole-3-ketol + NAD(+)  (intracellular)

629. MNXR14047_i, EC 1.2.1.-
   2 H(+) + NADH(2-) + 3-hydroxypropanoate ⇌ 3-hydroxypropanal + H2O + NAD(+)  (intracellular)
   Genes: MetaCyc_GCQD_1477_MONOMER

630. fluoroacetaldehyde:NAD+ oxidoreductase, EC 1.2.1.69
   H2O + fluoroacetaldehyde + NAD(+) ⇌ 2 H(+) + NADH(2-) + fluoroacetate  (intracellular)

631. 3-methyl-2-oxobutanoate:NAD+ oxidoreductase (CoA-mehtylpropanoylating), EC 1.2.1.25
   CoA + 3-methyl-2-oxobutanoate + NAD(+) ⇌ NADH(2-) + CO(2) + isobutyryl-CoA  (intracellular)

632. MNXR63793_i, EC 2.3.1.41
   H(+) + a hexanoyl-[acp] + malonyl-CoA ⇌ CoA + CO(2) + a 3-oxo-octanoyl-[acp]  (intracellular)
   Genes: MetaCyc_GCQD_1288_MONOMER

633. MNXR62388_i, EC 2.3.1.180
   a 3-oxo-glutaryl-[acp] methyl ester + CoA + CO(2) ⇌ a malonyl-[acp] + malonyl-CoA methyl ester  (intracellular)

634. MNXR22886_i, EC 4.1.1.72
   H(+) + 3-methyl-2-oxobutanoate ⇌ CO(2) + isobutyraldehyde  (intracellular)

635. MNXR62057_i, EC 4.1.1.8
   H(+) + oxalyl-CoA(5-) ⇌ CO(2) + formyl-CoA  (intracellular)
   Genes: MetaCyc_GCQD_2491_MONOMER

636. MNXR63855_i, EC 2.8.3.16
   formate + oxalyl-CoA(5-) ⇌ oxalate(2-) + formyl-CoA  (intracellular)
   Genes: MetaCyc_GCQD_2492_MONOMER

637. MNXR61948_i, EC 3.1.2.10
   H2O + formyl-CoA ⇌ H(+) + CoA + formate  (intracellular)

638. MNXR37985_i
   H2O + 4-deoxy-4-formamido-α-L-arabinopyranosyl ditrans,octacis-undecaprenyl phosphate ⇌ 4-amino-4-deoxy-alpha-L-arabinopyranosyl ditrans,octacis-undecaprenyl phosphate + formate  (intracellular)

639. MNXR63857_i, EC 2.4.2.43
   2 4-amino-4-deoxy-alpha-L-arabinopyranosyl ditrans,octacis-undecaprenyl phosphate + Kdo2-lipid A(6-) ⇌ (beta-L-Ara4N)2-(KDO)2-lipid A(2-) + 2 ditrans,octacis-undecaprenyl phosphate  (intracellular)
   Genes: MetaCyc_GCQD_2391_MONOMER

640. MNXR63867_i, EC 2.7.8.30
   UDP + 4-deoxy-4-formamido-α-L-arabinopyranosyl ditrans,octacis-undecaprenyl phosphate ⇌ UDP-4-deoxy-4-formamido-beta-L-arabinose + ditrans,octacis-undecaprenyl phosphate  (intracellular)
   Genes: MetaCyc_GCQD_2388_MONOMER

641. glycinamide ribonucleotide transformylase, EC 2.1.2.-
   H(+) + N(2)-formyl-N(1)-(5-phospho-D-ribosyl)glycinamide(2-) + ADP + phosphate ⇌ ATP + formate + N(1)-(5-phospho-D-ribosyl)glycinamide(1-)  (intracellular)
   Genes: MetaCyc_GCQD_2020_MONOMER or MetaCyc_GCQD_2606_MONOMER

642. GTP 7,8-8,9-dihydrolase, EC 3.5.4.16
   H2O + GTP ⇌ H(+) + formate + 7,8-dihydroneopterin 3'-triphosphate(4-)  (intracellular)
   Genes: MetaCyc_GCQD_2289_MONOMER

643. MNXR20438_i, EC 5.-.-.-
   7,8-dihydroneopterin 3'-triphosphate(4-) ⇌ 7,8-dihydromonapterin triphosphate  (intracellular)
   Genes: MetaCyc_GCQD_2436_MONOMER

644. Formyl-L-methionyl peptide amidohydrolase, EC 3.5.1.88
   H2O + formyl-L-methionyl peptide ⇌ H(+) + formate + methionyl peptide  (intracellular)
   Genes: MetaCyc_GCQD_3372_MONOMER

645. MNXR62056_i, EC 2.8.3.2
   succinate(2-) + oxalyl-CoA(5-) ⇌ oxalate(2-) + succinyl-CoA  (intracellular)

646. MNXR61879_i, EC 2.3.1.109
   H(+) + CoA + N(2)-(3-carboxylatopropionyl)-L-arginine(1-) ⇌ L-argininium(1+) + succinyl-CoA  (intracellular)
   Genes: MetaCyc_GCQD_1916_MONOMER

647. MNXR61980_i, EC 2.3.1.46
   CoA + O-succinyl-L-homoserinate(1-) ⇌ L-homoserine zwitterion + succinyl-CoA  (intracellular)
   Genes: MetaCyc_GCQD_4146_MONOMER

648. MNXR63343_i, EC 2.3.1.109
   H(+) + N(2)-succinyl-L-ornithinate(1-) + CoA ⇌ L-ornithinium(1+) + succinyl-CoA  (intracellular)

649. MNXR64196_i, EC 2.3.1.117
   H2O + (S)-2,3,4,5-tetrahydrodipicolinate(2-) + succinyl-CoA ⇌ CoA + L-2-succinylamino-6-oxoheptanedioate(3-)  (intracellular)
   Genes: MetaCyc_GCQD_342_MONOMER

650. MNXR64187_i, EC 6.2.1.5
   ADP + phosphate + succinyl-CoA ⇌ CoA + succinate(2-) + ATP  (intracellular)
   Genes: MetaCyc_GCQD_879_MONOMER or MetaCyc_GCQD_878_MONOMER

651. R02508, EC 2.5.1.48
   H(+) + succinate(2-) + cystathionine ⇌ L-cysteine zwitterion + O-succinyl-L-homoserinate(1-)  (intracellular)
   Genes: ECB_03825

652. MNXR20243_i, EC 2.5.1.-
   O-phosphonato-L-homoserine(2-) + L-cysteine zwitterion ⇌ L-cystathionine dizwitterion + phosphate  (intracellular)
   Genes: MetaCyc_GCQD_4074_MONOMER

653. L-Cysteine:tRNA sulfurtransferase, EC 2.8.1.4
   'activated' tRNA + L-cysteine zwitterion ⇌ tRNA containing a thionucleotide + L-serine  (intracellular)
   Genes: MetaCyc_GCQD_557_MONOMER

654. MNXR55084_i, EC 1.4.3.-, 1.4.3.16
   H(+) + succinate(2-) + Iminoaspartate ⇌ L-aspartate(1-) + fumarate(2-)  (intracellular)
   Genes: MetaCyc_GCQD_2681_MONOMER

655. MNXR20784_i, EC 6.3.4.5
   H(+) + canavaninosuccinate + diphosphate(3-) + AMP ⇌ O-ureidohomoserine + ATP + L-aspartate(1-)  (intracellular)
   Genes: MetaCyc_GCQD_3265_MONOMER

656. MNXR23556_i, EC 2.1.3.-
   carbamoyl phosphate(2-) + L-canaline ⇌ O-ureidohomoserine + phosphate  (intracellular)
   Genes: MetaCyc_GCQD_4383_MONOMER

657. MNXR22505_i, EC 4.3.2.1
   L-canavanine + fumarate(2-) ⇌ canavaninosuccinate  (intracellular)

658. MNXR62034_i, EC 3.7.1.14
   H2O + (2Z,4E)-2-hydroxy-6-oxonona-2,4-diene-1,9-dioate ⇌ H(+) + succinate(2-) + 2-Hydroxy-2,4-pentadienoate  (intracellular)
   Genes: MetaCyc_GCQD_489_MONOMER

659. MNXR62033_i, EC 5.4.99.2
   (R)-methylmalonyl-CoA ⇌ succinyl-CoA  (intracellular)
   Genes: MetaCyc_GCQD_2972_MONOMER

660. MNXR63864_i, EC 3.4.11.-
   protein polypeptide chain ⇌ a peptide + L-argininium(1+)  (intracellular)
   Genes: MetaCyc_GCQD_2825_MONOMER

661. MNXR61806_i, EC 3.4.24.32, 3.5.1.28
   H2O + peptidoglycan ⇌ N-acetylmuramate + a peptide  (intracellular)
   Genes: MetaCyc_GCQD_287_MONOMER or MetaCyc_GCQD_2549_MONOMER or MetaCyc_GCQD_2888_MONOMER or MetaCyc_GCQD_4301_MONOMER

662. MNXR61742_i, EC 3.4.11.15, 3.4.11.20, 3.4.11.21, 3.4.11.3, 3.4.11.6, 3.4.18.1, 3.4.21.-, 3.4.21.1, 3.4.21.10, 3.4.21.100, 3.4.21.102, 3.4.21.103, 3.4.21.106, 3.4.21.107, 3.4.21.108, 3.4.21.109, 3.4.21.112, 3.4.21.117, 3.4.21.118, 3.4.21.12, 3.4.21.19, 3.4.21.2, 3.4.21.20, 3.4.21.25, 3.4.21.26, 3.4.21.3, 3.4.21.34, 3.4.21.35, 3.4.21.36, 3.4.21.37, 3.4.21.39, 3.4.21.4, 3.4.21.48, 3.4.21.49, 3.4.21.50, 3.4.21.53, 3.4.21.57, 3.4.21.59, 3.4.21.61, 3.4.21.62, 3.4.21.63, 3.4.21.64, 3.4.21.65, 3.4.21.66, 3.4.21.67, 3.4.21.70, 3.4.21.71, 3.4.21.76, 3.4.21.78, 3.4.21.79, 3.4.21.80, 3.4.21.81, 3.4.21.82, 3.4.21.90, 3.4.21.91, 3.4.21.92, 3.4.21.93, 3.4.21.94, 3.4.21.96, 3.4.21.97, 3.4.21.99, 3.4.22.1, 3.4.22.10, 3.4.22.15, 3.4.22.16, 3.4.22.2, 3.4.22.25, 3.4.22.27, 3.4.22.3, 3.4.22.30, 3.4.22.31, 3.4.22.32, 3.4.22.33, 3.4.22.34, 3.4.22.35, 3.4.22.37, 3.4.22.38, 3.4.22.39, 3.4.22.41, 3.4.22.42, 3.4.22.43, 3.4.22.44, 3.4.22.46, 3.4.22.47, 3.4.22.48, 3.4.22.50, 3.4.22.51, 3.4.22.52, 3.4.22.6, 3.4.22.67, 3.4.22.7, 3.4.22.8, 3.4.23.1, 3.4.23.12, 3.4.23.16, 3.4.23.18, 3.4.23.19, 3.4.23.2, 3.4.23.20, 3.4.23.21, 3.4.23.22, 3.4.23.23, 3.4.23.24, 3.4.23.25, 3.4.23.26, 3.4.23.28, 3.4.23.29, 3.4.23.3, 3.4.23.30, 3.4.23.31, 3.4.23.32, 3.4.23.34, 3.4.23.40, 3.4.23.41, 3.4.23.42, 3.4.23.44, 3.4.23.47, 3.4.23.49, 3.4.23.5, 3.4.24.1, 3.4.24.11, 3.4.24.12, 3.4.24.15, 3.4.24.17, 3.4.24.18, 3.4.24.20, 3.4.24.21, 3.4.24.22, 3.4.24.23, 3.4.24.24, 3.4.24.25, 3.4.24.26, 3.4.24.27, 3.4.24.28, 3.4.24.29, 3.4.24.30, 3.4.24.31, 3.4.24.33, 3.4.24.34, 3.4.24.35, 3.4.24.36, 3.4.24.37, 3.4.24.38, 3.4.24.39, 3.4.24.40, 3.4.24.41, 3.4.24.42, 3.4.24.43, 3.4.24.44, 3.4.24.45, 3.4.24.46, 3.4.24.47, 3.4.24.48, 3.4.24.49, 3.4.24.50, 3.4.24.51, 3.4.24.52, 3.4.24.53, 3.4.24.54, 3.4.24.6, 3.4.24.60, 3.4.24.61, 3.4.24.62, 3.4.24.63, 3.4.24.65, 3.4.24.66, 3.4.24.67, 3.4.24.69, 3.4.24.72, 3.4.24.73, 3.4.24.74, 3.4.24.78, 3.4.24.81, 3.4.24.83, 3.4.24.85, 3.4.25.1, 5.3.4.1
   protein polypeptide chain ⇌ a peptide  (intracellular)
   Genes: MetaCyc_GCQD_758_MONOMER or MetaCyc_GCQD_2949_MONOMER or MetaCyc_GCQD_705_MONOMER or MetaCyc_GCQD_574_MONOMER or MetaCyc_GCQD_575_MONOMER or MetaCyc_GCQD_1085_MONOMER

663. MNXR61756_i, EC 3.4.14.2, 3.4.14.4, 3.4.15.1, 3.4.15.4, 3.4.15.5
   H2O + oligopeptide ⇌ a peptide + dipeptide  (intracellular)
   Genes: MetaCyc_GCQD_1695_MONOMER

664. MNXR61746_i, EC 3.4.11.4
   H2O + tripeptide ⇌ an L-amino acid + dipeptide  (intracellular)
   Genes: MetaCyc_GCQD_1325_MONOMER

665. amino-acid racemase, EC 5.1.1.10
   an L-amino acid ⇌ a D-amino acid  (intracellular)
   Genes: MetaCyc_GCQD_3467_MONOMER

666. MNXR37938_i, EC 3.4.19.-
   aspartate(1-) + an L-amino acid ⇌ β-aspartyl dipeptide + H2O  (intracellular)
   Genes: MetaCyc_GCQD_4459_MONOMER

667. 3.4.13.3-RXN
   dipeptide + H2O ⇌ an L-amino acid + an L-amino acid  (intracellular)

668. MNXR61749_i, EC 3.4.13.17, 3.4.13.18, 3.4.13.4, 3.4.13.5
   H2O + dipeptide ⇌ an L-amino acid  (intracellular)
   Genes: MetaCyc_GCQD_417_MONOMER

669. MNXR36926_i, EC 3.4.13.9
   L-proline + an L-amino acid ⇌ a dipeptide with proline at carboxy terminal + H2O  (intracellular)
   Genes: MetaCyc_GCQD_3982_MONOMER

670. MNXR61786_i, EC 3.4.21.89
   H2O + a peptide with a leader sequence ⇌ a leader sequence + a peptide  (intracellular)
   Genes: MetaCyc_GCQD_2675_MONOMER

671. MNXR64061_i, EC 6.4.1.3
   H(+) + 2-carboxyl-cerotoyl-CoA ⇌ hexacosanoyl-CoA + CO(2)  (intracellular)

672. PYRUVATEDECARB-RXN
   H(+) + pyruvate + lipoamide ⇌ S-acetyldihydrolipoamide + CO(2)  (intracellular)
   Genes: MetaCyc_GCQD_291_MONOMER

673. MNXR55828_i, EC 2.3.1.12
   (R)-dihydrolipoamide + acetyl-CoA(4-) ⇌ CoA + S-acetyldihydrolipoamide  (intracellular)
   Genes: MetaCyc_GCQD_292_MONOMER

674. MNXR62024_i, EC 1.3.8.-
   H(+) + isobutyryl-CoA + FAD ⇌ H(+) + FADH2 + methylacrylyl-CoA  (intracellular)

675. MNXR62029_i, EC 4.2.1.17
   H2O + methylacrylyl-CoA ⇌ 3-hydroxy-2-methylpropanoyl-CoA(4-)  (intracellular)
   Genes: MetaCyc_GCQD_3981_MONOMER

676. 3-Hydroxy-2-methylpropanoyl-CoA hydrolase, EC 3.1.2.4
   H(+) + CoA + 3-hydroxy-2-isobutyrate ⇌ 3-hydroxy-2-methylpropanoyl-CoA(4-) + H2O  (intracellular)

677. MNXR26379_i, EC 1.17.1.4
   2 H(+) + NADH(2-) + urate ⇌ 9H-xanthine + H2O + NAD(+)  (intracellular)
   Genes: MetaCyc_GCQD_2925_MONOMER or MetaCyc_GCQD_2924_MONOMER or MetaCyc_GCQD_2923_MONOMER

678. NADH:trimethylamine-N-oxide oxidoreductase, EC 1.6.6.9, 1.7.2.3
   H2O + trimethylamine + NAD(+) ⇌ 2 H(+) + NADH(2-) + trimethylamine N-oxide  (intracellular)
   Genes: MetaCyc_GCQD_1200_MONOMER or MetaCyc_GCQD_2043_MONOMER or MetaCyc_GCQD_2044_MONOMER

679. Dihydrolipoamide:NAD+ oxidoreductase, EC 1.8.1.4
   H(+) + NADH(2-) + lipoamide ⇌ (R)-dihydrolipoamide + NAD(+)  (intracellular)

680. MNXR61936_i, EC 1.3.1.76
   2 H(+) + NADH(2-) + sirohydrochlorin ⇌ H(+) + precorrin-2(7-) + NAD(+)  (intracellular)
   Genes: MetaCyc_GCQD_3454_MONOMER

681. MNXR6043_i, EC 2.1.1.107
   S-adenosyl-L-homocysteine + precorrin-2(7-) ⇌ S-adenosyl-L-methionine + precorrin-1(8-)  (intracellular)
   Genes: MetaCyc_GCQD_3454_MONOMER or MetaCyc_GCQD_3922_MONOMER

682. S-adenosyl-L-methionine:uroporphyrinogen-III C-methyltransferase, EC 2.1.1.107
   H(+) + S-adenosyl-L-homocysteine + precorrin-1(8-) ⇌ S-adenosyl-L-methionine + uroporphyrinogen III(8-)  (intracellular)
   Genes: MetaCyc_GCQD_3454_MONOMER or MetaCyc_GCQD_3922_MONOMER

683. S-adenosyl-L-methionine:(E)-prop-1-ene-1,2,3-tricarboxylate 2'-O-methyltransferase, EC 2.1.1.144
   trans-aconitate(3-) + S-adenosyl-L-methionine ⇌ S-adenosyl-L-homocysteine + (2E)-3-(methoxycarbonyl)pent-2-enedioate(2-)  (intracellular)
   Genes: MetaCyc_GCQD_1674_MONOMER

684. MNXR57389_i, EC 2.1.1.174
   H(+) + N2-methylguanine1835 in 23S rRNA + S-adenosyl-L-homocysteine ⇌ guanine1835 in 23S rRNA + S-adenosyl-L-methionine  (intracellular)
   Genes: MetaCyc_GCQD_3179_MONOMER

685. S-Adenosyl-L-methionine:unsaturated-phospholipid methyltransferase (cyclizing), EC 2.1.1.79
   H(+) + S-adenosyl-L-homocysteine + a phospholipid cyclopropane fatty acid ⇌ a phospholipid olefinic fatty acid + S-adenosyl-L-methionine  (intracellular)
   Genes: MetaCyc_GCQD_1830_MONOMER

686. MNXR22837_i, EC 2.1.1.-
   H(+) + dihydrosterculate + S-adenosyl-L-homocysteine ⇌ S-adenosyl-L-methionine + oleate  (intracellular)

687. MNXR57545_i, EC 2.1.1.223
   H(+) + S-adenosyl-L-homocysteine + N6-methyladenine37 in tRNA1val ⇌ S-adenosyl-L-methionine + adenine37 in tRNA1val  (intracellular)
   Genes: MetaCyc_GCQD_2682_MONOMER

688. TRNA-GUANINE-N1--METHYLTRANSFERASE-RXN
   polynucleotide + S-adenosyl-L-methionine ⇌ S-adenosyl-L-homocysteine + tRNA containing N1-methylguanine:  (intracellular)
   Genes: MetaCyc_GCQD_2713_MONOMER

689. MNXR49698_i, EC 2.1.1.-
   S-adenosyl-L-homocysteine + a methylated methyl acceptor ⇌ S-adenosyl-L-methionine + a demethylated methyl acceptor  (intracellular)

690. MNXR62493_i, EC 2.1.1.200
   H(+) + a 2-O-methyluridine32 in tRNA + S-adenosyl-L-homocysteine ⇌ a uridine32 in tRNA + S-adenosyl-L-methionine  (intracellular)
   Genes: MetaCyc_GCQD_2638_MONOMER

691. MNXR57401_i, EC 2.1.1.191
   H(+) + 5-methylcytosine1962 in 23S rRNA + S-adenosyl-L-homocysteine ⇌ cytosine1962 in 23S rRNA + S-adenosyl-L-methionine  (intracellular)
   Genes: MetaCyc_GCQD_1170_MONOMER

692. MNXR62492_i, EC 2.1.1.200
   H(+) + a 2-O-methylcytidine32 in tRNA + S-adenosyl-L-homocysteine ⇌ S-adenosyl-L-methionine + a cytidine 32 in tRNA  (intracellular)
   Genes: MetaCyc_GCQD_2638_MONOMER

693. MNXR21575_i, EC 2.1.1.192
   2 S-adenosyl-L-methionine + adenine2503 in 23S rRNA ⇌ 2-methyladenine2503 in 23S rRNA + S-adenosyl-L-homocysteine + 5'-deoxyadenosine + L-methionine zwitterion  (intracellular)
   Genes: MetaCyc_GCQD_2623_MONOMER

694. MNXR64212_i, EC 2.1.1.35
   H(+) + S-adenosyl-L-homocysteine + a tRNA containing 5-methyluridine54 ⇌ S-adenosyl-L-methionine + a tRNA uridine54  (intracellular)
   Genes: MetaCyc_GCQD_4099_MONOMER

695. MNXR57392_i, EC 2.1.1.178
   H(+) + 5-methylcytosine1407 in 16S rRNA + S-adenosyl-L-homocysteine ⇌ cytosine1407 in 16S rRNA + S-adenosyl-L-methionine  (intracellular)
   Genes: MetaCyc_GCQD_2006_MONOMER

696. MNXR35271_i, EC 2.1.1.64
   H(+) + S-adenosyl-L-homocysteine + ubiquinol-9 ⇌ S-adenosyl-L-methionine + 3-demethylubiquinol-9  (intracellular)
   Genes: MetaCyc_GCQD_2366_MONOMER

697. MNXR56999_i, EC 2.1.1.34
   H(+) + a 2'-O-methylguanosine18 in tRNA + S-adenosyl-L-homocysteine ⇌ S-adenosyl-L-methionine + a guanosine18 in tRNA  (intracellular)
   Genes: MetaCyc_GCQD_3742_MONOMER

698. MNXR36765_i, EC 2.1.1.131
   2 H(+) + precorrin-4(8-) + S-adenosyl-L-homocysteine ⇌ S-adenosyl-L-methionine + precorrin-3B  (intracellular)

699. MNXR37261_i, EC 1.14.13.83
   H2O + NAD(+) + precorrin-3B ⇌ H(+) + NADH(2-) + precorrin-3A(7-) + dioxygen  (intracellular)

700. MNXR9877_i, EC 3.6.1.18, 3.6.1.22, 3.6.1.9
   2 H(+) + AMP + NMNH ⇌ NADH(2-) + H2O  (intracellular)
   Genes: MetaCyc_GCQD_4130_MONOMER

701. MNXR4115_i, EC 2.1.1.130
   H(+) + precorrin-3A(7-) + S-adenosyl-L-homocysteine ⇌ S-adenosyl-L-methionine + precorrin-2(7-)  (intracellular)

702. MNXR62487_i, EC 2.1.1.166
   H(+) + 2-O-methyluridine2552 in 23S rRNA + S-adenosyl-L-homocysteine ⇌ uridine2552 in 23S rRNA + S-adenosyl-L-methionine  (intracellular)
   Genes: MetaCyc_GCQD_3272_MONOMER

703. MNXR57397_i, EC 2.1.1.187
   H(+) + N1-methylguanine745 in 23S rRNA + S-adenosyl-L-homocysteine ⇌ guanine745 in 23S rRNA + S-adenosyl-L-methionine  (intracellular)
   Genes: MetaCyc_GCQD_1992_MONOMER

704. MNXR62408_i, EC 2.1.1.185
   H(+) + 2-O-methylguanosine2251 in 23S rRNA + S-adenosyl-L-homocysteine ⇌ guanosine2251 in 23S rRNA + S-adenosyl-L-methionine  (intracellular)
   Genes: MetaCyc_GCQD_4312_MONOMER

705. MNXR32316_i, EC 2.1.1.152
   H(+) + S-adenosyl-L-homocysteine + acetate + precorrin-6A ⇌ precorrin-5(8-) + S-adenosyl-L-methionine + H2O  (intracellular)

706. MNXR57399_i, EC 2.1.1.189
   H(+) + 5-methyluracil747 in 23S rRNA + S-adenosyl-L-homocysteine ⇌ uracil747 in 23S rRNA + S-adenosyl-L-methionine  (intracellular)
   Genes: MetaCyc_GCQD_1062_MONOMER

707. R02961, EC 2.1.1.72
   H(+) + DNA-6-Methyl-Amino-Purines + S-adenosyl-L-homocysteine ⇌ DNA-Adenines + S-adenosyl-L-methionine  (intracellular)
   Genes: MetaCyc_GCQD_3348_MONOMER or MetaCyc_GCQD_3473_MONOMER or MetaCyc_GCQD_4477_MONOMER

708. MNXR21608_i, EC 2.1.1.182
   N6-dimethyladenine1518/N6-dimethyladenine1519in 16S rRNA + 4 S-adenosyl-L-homocysteine ⇌ adenine1518/adenine1519 in 16S rRNA + 4 S-adenosyl-L-methionine  (intracellular)
   Genes: MetaCyc_GCQD_233_MONOMER

709. MNXR62410_i, EC 2.1.1.177
   H(+) + a 23S rRNA N3-methylpseudouridine1915 + S-adenosyl-L-homocysteine ⇌ a 23S rRNA pseudouridine1915 + S-adenosyl-L-methionine  (intracellular)
   Genes: MetaCyc_GCQD_790_MONOMER

710. MNXR13760_i, EC 2.1.1.64
   H(+) + S-adenosyl-L-homocysteine + ubiquinol-6 ⇌ S-adenosyl-L-methionine + 3-demethylubiquinol-6  (intracellular)
   Genes: MetaCyc_GCQD_2366_MONOMER

711. MNXR57394_i, EC 2.1.1.181
   H(+) + N6-methyladenine1618 in 23S rRNA + S-adenosyl-L-homocysteine ⇌ adenine1618 in 23S rRNA + S-adenosyl-L-methionine  (intracellular)
   Genes: MetaCyc_GCQD_972_MONOMER

712. MNXR1632_i, EC 2.1.1.64
   H(+) + S-adenosyl-L-homocysteine + ubiquinol-8 ⇌ S-adenosyl-L-methionine + 3-demethylubiquinol-8  (intracellular)
   Genes: MetaCyc_GCQD_2366_MONOMER

713. MNXR57387_i, EC 2.1.1.172
   H(+) + N2-methylguanine1207 in 16S rRNA + S-adenosyl-L-homocysteine ⇌ guanine1207 in 16S rRNA + S-adenosyl-L-methionine  (intracellular)
   Genes: MetaCyc_GCQD_4511_MONOMER

714. MNXR23718_i, EC 2.1.1.64
   H(+) + ubiquinol-7 + S-adenosyl-L-homocysteine ⇌ S-adenosyl-L-methionine + 3-demethylubiquinol-7  (intracellular)
   Genes: MetaCyc_GCQD_2366_MONOMER

715. MNXR23725_i, EC 2.1.1.64
   H(+) + S-adenosyl-L-homocysteine + ubiquinol-10 ⇌ S-adenosyl-L-methionine + 3-demethylubiquinol-10  (intracellular)

716. MNXR57396_i, EC 2.1.1.193
   H(+) + N3-methyluracil1498 in 16S rRNA + S-adenosyl-L-homocysteine ⇌ uracil1498 in 16S rRNA + S-adenosyl-L-methionine  (intracellular)
   Genes: MetaCyc_GCQD_3000_MONOMER

717. MNXR62409_i, EC 2.1.1.186
   H(+) + 2-O-methylcytidine2498 in 23S rRNA + S-adenosyl-L-homocysteine ⇌ cytidine2498 in 23S rRNA + S-adenosyl-L-methionine  (intracellular)
   Genes: MetaCyc_GCQD_2877_MONOMER

718. MNXR57386_i, EC 2.1.1.171
   H(+) + N2-methylguanine966 in 16S rRNA + S-adenosyl-L-homocysteine ⇌ guanine966 in 16S rRNA + S-adenosyl-L-methionine  (intracellular)
   Genes: MetaCyc_GCQD_3548_MONOMER

719. MNXR57450_i, EC 2.1.1.207
   H(+) + a 5-carboxymethylaminomethyl-2'-O-methyluridine34 in tRNALeu + S-adenosyl-L-homocysteine ⇌ a 5-carboxymethylaminomethyluridine34 in tRNALeu + S-adenosyl-L-methionine  (intracellular)
   Genes: MetaCyc_GCQD_3699_MONOMER

720. MNXR20781_i, EC 1.97.1.-
   S-adenosyl-L-methionine + an inactive ribonucleoside triphosphate reductase ⇌ an active ribonucleoside triphosphate reductase + 5'-deoxyadenosine + L-methionine zwitterion  (intracellular)
   Genes: MetaCyc_GCQD_4368_MONOMER

721. MNXR2010_i, EC 6.2.1.3
   diphosphate(3-) + AMP + oleoyl-CoA(4-) ⇌ CoA + ATP + oleate  (intracellular)

722. MNXR22988_i, EC 6.2.1.3
   diphosphate(3-) + AMP + acyl-CoA ⇌ CoA + ATP + oleate  (intracellular)
   Genes: MetaCyc_GCQD_2691_MONOMER or MetaCyc_GCQD_3076_MONOMER

723. RXN-9917
   oleate + CoA + ATP ⇌ acyl-CoA + diphosphate(3-) + AMP  (intracellular)

724. MNXR63324_i, EC 2.5.1.-
   Dimethylallyl diphosphate + 2'-Hydroxygenistein ⇌ H(+) + diphosphate(3-) + 2,3-dehydrokievitone  (intracellular)

725. MNXR24223_i, EC 2.7.7.-
   H(+) + ATP + ADP ⇌ diphosphate(3-) + P(1),P(3)-bis(5'-adenosyl) triphosphate(4-)  (intracellular)
   Genes: MetaCyc_GCQD_4261_MONOMER

726. MNXR63502_i, EC 2.7.7.75
   H(+) + ATP + molybdopterin(3-) ⇌ diphosphate(3-) + adenylyl-molybdopterin  (intracellular)

727. adenylyl-molybdopterin:molybdate molybdate transferase (AMP-forming), EC 2.10.1.1
   H(+) + molybdic acid + adenylyl-molybdopterin ⇌ 3 H(+) + AMP + H2O + MoO2-molybdopterin cofactor  (intracellular)

728. MNXR63860_i, EC 2.7.7.77
   H(+) + MoO2-molybdopterin cofactor + GTP ⇌ diphosphate(3-) + Mo(VI)-molybdopterin guanine dinucleotide  (intracellular)
   Genes: MetaCyc_GCQD_3992_MONOMER or MetaCyc_GCQD_3991_MONOMER

729. MNXR57293_i, EC 2.7.7.-, 2.7.99.-
   H(+) + 2 ATP ⇌ P(1),P(4)-bis(5'-adenosyl) tetraphosphate(4-) + diphosphate(3-)  (intracellular)
   Genes: MetaCyc_GCQD_746_MONOMER or MetaCyc_GCQD_4261_MONOMER

730. MNXR62071_i, EC 2.7.7.19
   ATP + messenger RNA ⇌ diphosphate(3-) + messenger RNA  (intracellular)
   Genes: MetaCyc_GCQD_320_MONOMER

731. MNXR63929_i, EC 3.6.1.-
   H2O + messenger RNA ⇌ diphosphate(3-) + an mRNA with a 5'-monophosphate  (intracellular)
   Genes: MetaCyc_GCQD_2901_MONOMER

732. Deoxynucleoside triphosphate:DNA deoxynucleotidyltransferase, EC 2.7.7.31, 2.7.7.49, 2.7.7.7
   2'-deoxyribonucleoside triphosphate + DNA ⇌ diphosphate(3-) + DNA  (intracellular)
   Genes: MetaCyc_GCQD_1359_MONOMER or MetaCyc_GCQD_1358_MONOMER or MetaCyc_GCQD_240_MONOMER or MetaCyc_GCQD_360_MONOMER or MetaCyc_GCQD_392_MONOMER or MetaCyc_GCQD_411_MONOMER or MetaCyc_GCQD_607_MONOMER or MetaCyc_GCQD_794_MONOMER or MetaCyc_GCQD_1296_MONOMER or MetaCyc_GCQD_3998_MONOMER or MetaCyc_GCQD_4388_MONOMER